Pathway: Sphingolipid metabolism - Cupriavidus necator H16
KEGG pathway reh00600
Organism: Cupriavidus necator H16 (Prokaryotes > Bacteria > Betaproteobacteria > Cupriavidus)
Projected from a reference pathway through KEGG orthologs, so not all of it need apply to this organism.
Class: Metabolism > Lipid metabolism

Reactions:
* N-Acylsphingosine => Glucosylceramide. UDP-glucose + N-Acylsphingosine <=> UDP + Glucosylceramide (R01497, EC 2.4.1.80). Catalysed by ceramide glucosyltransferase: h16_B2171 (H16_B2171).
* Sulfatide => Galactosylceramide. Sulfatide + H2O <=> Galactosylceramide + Sulfate (R04856, EC 3.1.6.1). Catalysed by arylsulfatase: h16_A1602 (H16_A1602).
